One subsystem of SGB_006 (petemeng/metagenomics-best-practices), a genome-scale metabolic model of an organism or community that the file does not name: 23 reactions and 6 genes.

- ATP + Acetate ⇌ ADP + Acetylphosphate in the cytosol. ATP:acetate phosphotransferase (EC 2.7.2.1), encoded by SGB_006__k141_15691_3 or SGB_006__k141_47639_2.
- Phosphate + Acetyl-CoA ⇌ CoA + Acetylphosphate in the cytosol. acetyl-CoA:phosphate acetyltransferase (EC 2.3.1.8), encoded by SGB_006__k141_15691_2.
- CoA + 3-Oxoadipyl-CoA → Acetyl-CoA + Succinyl-CoA in the cytosol. Succinyl-CoA:acetyl-CoA C-acyltransferase (EC 2.3.1.16, 2.3.1.9), encoded by SGB_006__k141_11531_14 or SGB_006__k141_28421_6 or SGB_006__k141_57097_2.
- 2 Acetyl-CoA ⇌ CoA + Acetoacetyl-CoA in the cytosol. Acetyl-CoA:acetyl-CoA C-acetyltransferase (EC 2.3.1.16, 2.3.1.9), encoded by SGB_006__k141_11531_14 or SGB_006__k141_28421_6 or SGB_006__k141_57097_2.
- Acetyl-CoA + Propionyl-CoA ⇌ CoA + 2-Methylacetoacetyl-CoA in the cytosol. acetyl-CoA:propanoyl-CoA 2-C-acetyltransferase (EC 2.3.1.16, 2.3.1.9), encoded by SGB_006__k141_11531_14 or SGB_006__k141_28421_6 or SGB_006__k141_57097_2.
- Acetyl-CoA + Butyryl-CoA ⇌ CoA + 3-Oxohexanoyl-CoA in the cytosol. butanoyl-CoA:acetyl-CoA C-butanoyltransferase (EC 2.3.1.16, 2.3.1.9), encoded by SGB_006__k141_11531_14 or SGB_006__k141_28421_6 or SGB_006__k141_57097_2.
- Acetyl-CoA + Octanoyl-CoA ⇌ CoA + 3-Oxodecanoyl-CoA in the cytosol. Octanoyl-CoA:acetyl-CoA C-acyltransferase (EC 2.3.1.16, 2.3.1.9), encoded by SGB_006__k141_11531_14 or SGB_006__k141_28421_6 or SGB_006__k141_57097_2.
- Acetyl-CoA + Myristoyl-CoA ⇌ CoA + 3-Oxopalmitoyl-CoA in the cytosol. myristoyl-CoA:acetylCoA C-myristoyltransferase (EC 2.3.1.16, 2.3.1.9), encoded by SGB_006__k141_11531_14 or SGB_006__k141_28421_6 or SGB_006__k141_57097_2.
- Acetyl-CoA + Decanoyl-CoA ⇌ CoA + 3-Oxododecanoyl-CoA in the cytosol. Decanoyl-CoA:acetyl-CoA C-acyltransferase (EC 2.3.1.16, 2.3.1.9), encoded by SGB_006__k141_11531_14 or SGB_006__k141_28421_6 or SGB_006__k141_57097_2.
- Acetyl-CoA + Hexanoyl-CoA ⇌ CoA + 3-Oxooctanoyl-CoA in the cytosol. Hexanoyl-CoA:acetyl-CoA C-acyltransferase (EC 2.3.1.16, 2.3.1.9), encoded by SGB_006__k141_11531_14 or SGB_006__k141_28421_6 or SGB_006__k141_57097_2.
- CoA + Benzoyl acetyl-CoA ⇌ H+ + Acetyl-CoA + Benzoyl-CoA in the cytosol. rxn03796 (EC 2.3.1.16, 2.3.1.9), encoded by SGB_006__k141_11531_14 or SGB_006__k141_28421_6 or SGB_006__k141_57097_2.
- Acetyl-CoA + Acyl-CoA ⇌ CoA + 3-Oxoacyl-CoA in the cytosol. Acyl-CoA:acetyl-CoA C-acyltransferase (EC 2.3.1.16, 2.3.1.9), encoded by SGB_006__k141_11531_14 or SGB_006__k141_28421_6 or SGB_006__k141_57097_2.
- Acetyl-CoA + Lauroyl-CoA ⇌ CoA + 3-Oxotetradecanoyl-CoA in the cytosol. Lauroyl-CoA:acetyl-CoA C-acyltransferase (EC 2.3.1.16, 2.3.1.9), encoded by SGB_006__k141_11531_14 or SGB_006__k141_28421_6 or SGB_006__k141_57097_2.
- Acetyl-CoA + OPC6-CoA ⇌ CoA + 3-Oxo-OPC8-CoA in the cytosol. rxn07681 (EC 2.3.1.16, 2.3.1.9), encoded by SGB_006__k141_11531_14 or SGB_006__k141_28421_6 or SGB_006__k141_57097_2.
- Acetyl-CoA + OPC4-CoA ⇌ CoA + 3-Oxo-OPC6-CoA in the cytosol. rxn07685 (EC 2.3.1.16, 2.3.1.9), encoded by SGB_006__k141_11531_14 or SGB_006__k141_28421_6 or SGB_006__k141_57097_2.
- Acetyl-CoA + (+)-7-Isojasmonic acid CoA ⇌ CoA + 3-Oxo-OPC4-CoA in the cytosol. rxn07689 (EC 2.3.1.16, 2.3.1.9), encoded by SGB_006__k141_11531_14 or SGB_006__k141_28421_6 or SGB_006__k141_57097_2.
- Acetyl-CoA + (4Z,7Z,10Z,13Z,16Z,19Z)-Docosahexaenoyl-CoA ⇌ CoA + (6Z,9Z,12Z,15Z,18Z,21Z)-3-Oxotetracosahexa-6,9,12,15,18,21-enoyl-CoA in the cytosol. rxn07727 (EC 2.3.1.16, 2.3.1.9), encoded by SGB_006__k141_11531_14 or SGB_006__k141_28421_6 or SGB_006__k141_57097_2.
- Acetyl-CoA + (4Z,7Z,10Z,13Z,16Z)-Docosapentaenoyl-CoA ⇌ CoA + (6Z,9Z,12Z,15Z,18Z)-3-Oxotetracosapenta-6,9,12,15,18-enoyl-CoA in the cytosol. rxn07743 (EC 2.3.1.16, 2.3.1.9), encoded by SGB_006__k141_11531_14 or SGB_006__k141_28421_6 or SGB_006__k141_57097_2.
- CoA + 7-Methyl-3-oxo-6-octenoyl-CoA ⇌ Acetyl-CoA + 5-Methylhex-4-enoyl-CoA in the cytosol. 7-methyl-3-oxo-6-octenoyl-CoA:acetyl-CoA C-acyltransferase (EC 2.3.1.16, 2.3.1.9), encoded by SGB_006__k141_11531_14 or SGB_006__k141_28421_6 or SGB_006__k141_57097_2.
- CoA + 5-Methyl-3-oxo-4-hexenoyl-CoA ⇌ H+ + Acetyl-CoA + Dimethylacryloyl-CoA in the cytosol. 3-methylcrotonyl-CoA:acetyl-CoA C-acyltransferase (EC 2.3.1.16, 2.3.1.9), encoded by SGB_006__k141_11531_14 or SGB_006__k141_28421_6 or SGB_006__k141_57097_2.
- ATP + Propionate ⇌ ADP + Propionyl phosphate in the cytosol. ATP:propanoate phosphotransferase (EC 2.7.2.15, 2.7.2.1), encoded by SGB_006__k141_15691_3 or SGB_006__k141_47639_2.
- CoA + 3alpha,7alpha-Dihydroxy-5beta-24-oxocholestanoyl-CoA → Propionyl-CoA + Chenodeoxyglycocholoyl-CoA in the cytosol. acetyl-CoA C-acyltransferase, putative / 3-ketoacyl-CoA thiolase, putative (EC 2.3.1.16, 2.3.1.9), encoded by SGB_006__k141_11531_14 or SGB_006__k141_28421_6 or SGB_006__k141_57097_2.
- CoA + 3-Oxostearoyl-CoA → H+ + Acetyl-CoA + Palmitoyl-CoA in the cytosol. 3-ketoacyl-CoA thiolase (EC 2.3.1.16, 2.3.1.9), encoded by SGB_006__k141_11531_14 or SGB_006__k141_28421_6 or SGB_006__k141_57097_2.

Genes: SGB_006__k141_15691_2, SGB_006__k141_11531_14, SGB_006__k141_28421_6, SGB_006__k141_57097_2, SGB_006__k141_15691_3, SGB_006__k141_47639_2

Subsystem: L-lysine fermentation to acetate and butanoate